One subsystem of AGORA2 Escherichia coli 75, a genome-scale metabolic model of Escherichia coli 75, version 2.01: 6 reactions and 12 genes.

reaction | equation | compartment | EC | gene rule | PMID
Retinol Dehydrogenase (All-Trans) | Nicotinamide adenine dinucleotide + All-trans-Retinol <=> proton + Nicotinamide adenine dinucleotide - reduced + All-trans-Retinal | cytosol | 1.1.1.1, 1.1.1.105 | EC75_RS17420 or EC75_RS02950 or EC75_RS07490 or EC75_RS21460 or WP_000741518.1 or WP_001058802.1 or EC75_RS23705 or EC75_RS03230 | -
Retinal Dehydrogenase | Water + Nicotinamide adenine dinucleotide + All-trans-Retinal => 2 proton + Nicotinamide adenine dinucleotide - reduced + all-trans-retinoate | cytosol | 1.2.1.36 | EC75_RS08085 | -
Retinol Isomerase (11-Cis) | All-trans-Retinol <=> 11-cis-retinol | cytosol | 5.2.1.7 | WP_001216326.1 | -
Long-Chain-Alcohol O-Fatty-Acyltransferase | Palmitoyl-CoA (n-C16:0CoA) + 11-cis-retinol <=> 11-Cis-Retinyl-Palmitate + Coenzyme A | cytosol | 2.3.1.75, 2.3.1.76, 2.3.1.135 | EC75_RS15145 or WP_000086722.1 | -
Acyl-CoA:retinol O-acyltransferase | Acyl coenzyme A + All-trans-Retinol <=> Retinyl Ester + Coenzyme A + proton | cytosol | - | WP_000086722.1 or EC75_RS15145 | -
retinal:NAD+ oxidoreductase | 9-cis-Retinal + Water + Nicotinamide adenine dinucleotide <=> 9-cis-retinoate + 2 proton + Nicotinamide adenine dinucleotide - reduced | cytosol | - | EC75_RS08085 | -

Genes: EC75_RS15145, WP_000086722.1, EC75_RS08085, EC75_RS17420, EC75_RS02950, EC75_RS07490, EC75_RS21460, WP_000741518.1, WP_001058802.1, EC75_RS23705, EC75_RS03230, WP_001216326.1

Subsystem: Vitamin A metabolism